L-threonine degradation III (to methylglyoxal) in an organism or community that the file does not name
Subsystem of 370_genome (pavan-kumar-s/community_modelling), a genome-scale metabolic model of an organism or community that the file does not name. It holds 5 reactions and 2 genes.

1. L-Threonine:NAD+ oxidoreductase (rxn01068_c0), EC 1.1.1.103
   NAD + L-Threonine → H+ + NADH + L-2-Amino-acetoacetate  (cytosol)
   Genes: NODE_2_349092_348025

2. Tyramine:oxygen oxidoreductase(deaminating)(flavin-containing) (rxn01715_c0), EC 1.4.3.4, 1.4.3.9
   H2O + O2 + Tyramine → NH3 + H2O2 + 4-Hydroxyphenylacetaldehyde  (cytosol)
   Genes: NODE_2_583534_582386

3. Aminoacetone:oxygen oxidoreductase(deaminating)(flavin-containing) (rxn01833_c0), EC 1.4.3.4, 1.4.3.9
   H2O + O2 + Aminoacetone → NH3 + H2O2 + 2-Oxopropanal  (cytosol)
   Genes: NODE_2_583534_582386

4. Phenethylamine:oxygen oxidoreductase (deaminating) (rxn01903_c0), EC 1.4.3.4, 1.4.3.9
   H2O + O2 + Phenethylamine → NH3 + H2O2 + alpha-Tolualdehyde  (cytosol)
   Genes: NODE_2_583534_582386

5. 4-(2-Aminoethyl)-1,2-benzenediol:oxygen oxidoreductase(deaminating)(flavin-containing) (rxn02993_c0), EC 1.4.3.4, 1.4.3.9
   H2O + O2 + Dopamine → NH3 + H2O2 + Protocatechuatealdehyde  (cytosol)
   Genes: NODE_2_583534_582386